One subsystem of ELEG2014-04.16 (ImNotaGit/MTA), a genome-scale metabolic model of an organism or community that the file does not name: 45 reactions and 40 genes.

1. acylglycerol kinase, EC 2.7.1.94
   ATP + a 1-monoacylglycerol → H+ + ADP + a 1-acyl-sn-glycerol-3-phosphate  (nucleus)
   Genes: F52C9.3
   Note: Synonyms: monoacylglycerol kinase, monoacylglycerol kinase (phosphorylating), ,sn,-2-monoacylglycerol kinase, MGK, monoglyceride kinase, monoglyceride phosphokinase
proteins: F52C9.3
citations:

2. acylglycerol kinase, EC 2.7.1.94
   ATP + a 1-monoacylglycerol → H+ + ADP + a 1-acyl-sn-glycerol-3-phosphate  (mitochondrion)
   Genes: F52C9.3
   Note: Synonyms: monoacylglycerol kinase, monoacylglycerol kinase (phosphorylating), ,sn,-2-monoacylglycerol kinase, MGK, monoglyceride kinase, monoglyceride phosphokinase
proteins: F52C9.3
citations:

3. RXN 1623 m, EC 2.3.1.51
   an acyl-CoA + a 1-acyl-sn-glycerol-3-phosphate → CoA + a 1,2-diacyl-sn-glycerol-3-phosphate  (mitochondrion)
   Genes: acl-9
   Note: Synonyms: none
proteins: ZK40.1
citations:

4. acylglycerol kinase, EC 2.7.1.94
   ATP + a 1-monoacylglycerol → H+ + ADP + a 1-acyl-sn-glycerol-3-phosphate  (cytosol)
   Genes: F52C9.3
   Note: Synonyms: monoacylglycerol kinase, monoacylglycerol kinase (phosphorylating), ,sn,-2-monoacylglycerol kinase, MGK, monoglyceride kinase, monoglyceride phosphokinase
proteins: F52C9.3
citations:

5. RXN 1623 c, EC 2.3.1.51
   an acyl-CoA + a 1-acyl-sn-glycerol-3-phosphate → CoA + a 1,2-diacyl-sn-glycerol-3-phosphate  (cytosol)
   Genes: (acl-9) or (acl-8) or (mboa-3) or (acl-1) or (acl-2)
   Note: Synonyms: none
proteins: ZK40.1, T05H4.1, C54G7.2, F59F4.4, T06E8.1
citations:

6. Diacylglycerol kinase, EC 2.7.1.107
   ATP + a 1,2-diacylglycerol ⇌ ADP + a 1,2-diacyl-sn-glycerol-3-phosphate  (cytosol)
   Genes: (dgk-2) or (dgk-1) or (dgk-3) or (dgk-5)
   Note: Synonyms: DGK, Diglyceride kinase
proteins: MONOMER909-779, MONOMER909-948, F54G8.2, K06A1.6
citations:

7. Phosphatidate phosphatase, EC 3.1.3.4
   H2O + a 1,2-diacyl-sn-glycerol-3-phosphate → phosphate + a 1,2-diacylglycerol  (cytosol)
   Genes: F53C3.13
   Note: Synonyms: none
proteins: MONOMER909-3856
citations:

8. diacylglycerol cholinephosphotransferase, EC 2.7.8.2
   CDP-choline + a 1,2-diacylglycerol → H+ + CMP + a phosphatidylcholine  (cytosol)
   Note: Synonyms: phosphorylcholine-glyceride transferase, alkylacylglycerol cholinephosphotransferase, 1-alkyl-2-acetylglycerol cholinephosphotransferase, cholinephosphotransferase, CPT, alkylacylglycerol choline phosphotransferase, diacylglycerol choline phosphotransferase, 1-alkyl-2-acetyl-,m,-glycerol:CDPcholine choline phosphotransferase, CDP-choline diglyceride phosphotransferase, cytidine diphosphocholine glyceride transferase, cytidine diphosphorylcholine diglyceride transferase, phosphocholine diacylglyceroltransferase, ,sn,-1,2-diacylglycerol cholinephosphotransferase, 1-alkyl-2-acetyl-,sn,-

9. phosphatidylcholine-serine O-phosphatidyltransferase, EC 2.7.8.-
   L-serine + a phosphatidylcholine → choline + an L-1-phosphatidylserine  (cytosol)
   Genes: pssy-1
   Note: Synonyms: none
proteins: ZC506.3
citations:

10. phosphatidylcholine synthase, EC 2.7.8.24
   choline + a CDP-diacylglycerol → H+ + CMP + a phosphatidylcholine  (cytosol)
   Note: Synonyms: CDP-diglyceride-choline ,O,-phosphatidyltransferase
citations:

11. Acetylcholinesterase, EC 3.1.1.7
   acetylcholine + H2O ⇌ choline + H+ + acetate  (cytosol)
   Genes: (ace-1) or (ace-3) or (ace-2)
   Evidence: PMID 7835425, 10438595, 10891266
   Note: Synonyms: Cholinesterase, Choline esterase I, True cholinesterase
proteins: W09B12.1, Y48B6A.8, Y44E3A.2
citations:

12. choline O-acetyltransferase, EC 2.3.1.6
   choline + acetyl-CoA ⇌ acetylcholine + CoA  (cytosol)
   Genes: unc-17
   Note: Synonyms: choline acetylase, choline acetyltransferase
proteins: ZC416.8
citations:

13. choline kinase, EC 2.7.1.32
   choline + ATP → phosphoryl-choline + H+ + ADP  (cytosol)
   Genes: (ckb-4) or (ckb-2) or (cka-1) or (cka-2)
   Note: Synonyms: choline kinase (phosphorylating), choline phosphokinase, choline-ethanolamine kinase
proteins: F22F7.5, B0285.9, C28D4.2, C52B9.1
citations:

14. phosphoethanolamine/phosphocholine phosphatase, EC 3.1.3.75
   H2O + phosphoryl-choline → choline + phosphate  (cytosol)
   Note: Synonyms: PHOSPHO1, 3X11A
citations:

15. choline-phosphate cytidylyltransferase, EC 2.7.7.15
   phosphoryl-choline + H+ + CTP → diphosphate + CDP-choline  (cytosol)
   Genes: pcyt-1
   Note: Synonyms: phosphorylcholine transferase, CDP-choline pyrophosphorylase, CDP-choline synthetase, choline phosphate cytidylyltransferase, CTP-phosphocholine cytidylyltransferase, CTP:phosphorylcholine cytidylyltransferase, cytidine diphosphocholine pyrophosphorylase, phosphocholine cytidylyltransferase, phosphorylcholine cytidylyltransferase, phosphorylcholine:CTP cytidylyltransferase
proteins: F08C6.2
citations:

16. phosphatidylserine decarboxylase, EC 4.1.1.65
   H+ + an L-1-phosphatidylserine → CO2 + an L-1-phosphatidyl-ethanolamine  (cytosol)
   Genes: psd-1
   Note: Synonyms: PS decarboxylase, phosphatidyl-L-serine carboxy-lyase
proteins: MONOMER909-2791
citations:

17. ethanolaminephosphotransferase, EC 2.7.8.1
   CDP-ethanolamine + a 1,2-diacylglycerol → H+ + CMP + an L-1-phosphatidyl-ethanolamine  (cytosol)
   Genes: cept-1
   Note: Synonyms: EPT, diacylglycerol ethanolaminephosphotransferase, CDPethanolamine diglyceride phosphotransferase, phosphorylethanolamine-glyceride transferase, CDP-ethanolamine:1,2-diacylglycerol ethanolaminephosphotransferase
proteins: F22E10.5
citations:

18. Diacylglycerol O-acyltransferase, EC 2.3.1.20
   an acyl-CoA + a 1,2-diacylglycerol → CoA + a triacylglycerol  (cytosol)
   Genes: (H19N07.4) or (K07B1.4)
   Evidence: PMID 18782225, 18094042
   Note: Synonyms: Diglyceride acyltransferase
proteins: H19N07.4, MONOMER909-1398
citations:

19. phosphatidate cytidylyltransferase, EC 2.7.7.41
   CTP + a 1,2-diacyl-sn-glycerol-3-phosphate → diphosphate + a CDP-diacylglycerol  (cytosol)
   Genes: C33H5.18
   Note: Synonyms: CDP-diglyceride synthetase, CDP-diacylglycerol synthase, CDP-diglyceride diphosphorylase, CDP-diglyceride pyrophosphorylase
proteins: C33H5.18
citations:

20. CDP-diacylglycerol--glycerol-3-phosphate 3-phosphatidyltransferase, EC 2.7.8.5
   sn-glycerol-3-phosphate + a CDP-diacylglycerol → H+ + CMP + an L-1-phosphatidylglycerol-phosphate  (cytosol)
   Genes: pgs-1
   Note: Synonyms: 3-phosphatidyl-1'-glycerol-3'-phosphate synthase, Glycerophosphate phosphatidyltransferase, Phosphatidylglycerophosphate synthase
proteins: Y48G1C.4
citations:

21. Phosphatidylglycerophosphatase, EC 3.1.3.27
   H2O + an L-1-phosphatidylglycerol-phosphate → phosphate + an L-1-phosphatidyl-glycerol  (cytosol)
   Note: Synonyms: none
citations:

22. CDP-diacylglycerol:phosphatidylglycerol 3-phosphatidyltransferase, EC 2.7.8.-
   a CDP-diacylglycerol + an L-1-phosphatidyl-glycerol → CMP + a cardiolipin  (cytosol)
   Genes: crls-1
   Note: Synonyms: none
proteins: F23H11.9
citations:

23. cdp-diacylglycerol transport to mitochndria
   a CDP-diacylglycerol [cytosol] → a CDP-diacylglycerol [mitochondrion]
   Note: Citations: none

24. CDP-diacylglycerol--glycerol-3-phosphate 3-phosphatidyltransferase, EC 2.7.8.5
   sn-glycerol-3-phosphate + a CDP-diacylglycerol → H+ + CMP + an L-1-phosphatidylglycerol-phosphate  (mitochondrion)
   Genes: pgs-1
   Note: Synonyms: 3-phosphatidyl-1'-glycerol-3'-phosphate synthase, Glycerophosphate phosphatidyltransferase, Phosphatidylglycerophosphate synthase
proteins: Y48G1C.4
citations:

25. Phosphatidylglycerophosphatase, EC 3.1.3.27
   H2O + an L-1-phosphatidylglycerol-phosphate → phosphate + an L-1-phosphatidyl-glycerol  (mitochondrion)
   Note: Synonyms: none
citations:

26. CDP-diacylglycerol:phosphatidylglycerol 3-phosphatidyltransferase, EC 2.7.8.-
   a CDP-diacylglycerol + an L-1-phosphatidyl-glycerol → CMP + a cardiolipin  (mitochondrion)
   Genes: crls-1
   Note: Synonyms: none
proteins: F23H11.9
citations:

27. RXN 5642 c, EC 2.1.1.103
   N-methylethanolamine phosphate + S-adenosyl-L-methionine → N-dimethylethanolamine phosphate + H+ + S-adenosyl-L-homocysteine  (cytosol)
   Genes: pmt-2
   Note: Synonyms: none
proteins: F54D11.1
citations:

28. RXN 5643 c, EC 2.1.1.103
   N-dimethylethanolamine phosphate + S-adenosyl-L-methionine → phosphoryl-choline + H+ + S-adenosyl-L-homocysteine  (cytosol)
   Genes: pmt-2
   Note: Synonyms: none
proteins: F54D11.1
citations:

29. RXN 5642 m, EC 2.1.1.103
   N-methylethanolamine phosphate + S-adenosyl-L-methionine → N-dimethylethanolamine phosphate + H+ + S-adenosyl-L-homocysteine  (mitochondrion)
   Genes: pmt-2
   Note: Synonyms: none
proteins: F54D11.1
citations:

30. RXN 5643 m, EC 2.1.1.103
   N-dimethylethanolamine phosphate + S-adenosyl-L-methionine → phosphoryl-choline + H+ + S-adenosyl-L-homocysteine  (mitochondrion)
   Genes: pmt-2
   Note: Synonyms: none
proteins: F54D11.1
citations:

31. Glycerone-phosphate O-acyltransferase, EC 2.3.1.42
   glycerone-phosphate + an acyl-CoA ⇌ CoA + a 1-acyl-glycerone 3-phosphate  (mitochondrion)
   Genes: acl-7
   Note: Synonyms: Dihydroxyacetone phosphate acyltransferase
proteins: Y46G5A.21
citations:

32. glycerol-3-phosphate O-acyltransferase, EC 2.3.1.15
   sn-glycerol-3-phosphate + an acyl-CoA → CoA + a 1-acyl-sn-glycerol-3-phosphate  (cytosol)
   Genes: (acl-5) or (acl-4) or (acl-6)
   Evidence: PMID 12529635, 15338614
   Note: Synonyms: alpha-glycerophosphate acyltransferase, 3-glycerophosphate acyltransferase, ACP:sn-glycerol-3-phosphate acyltransferase, glycerol 3-phosphate acyltransferase, glycerol phosphate acyltransferase
proteins: MONOMER909-362, MONOMER909-911, MONOMER909-1588
citations:

33. choline O-acetyltransferase, EC 2.3.1.6
   choline + acetyl-CoA ⇌ acetylcholine + CoA  (nucleus)
   Genes: unc-17
   Note: Synonyms: choline acetylase, choline acetyltransferase
proteins: ZC416.8
citations:

34. Glycerone-phosphate O-acyltransferase, EC 2.3.1.42
   glycerone-phosphate + an acyl-CoA ⇌ CoA + a 1-acyl-glycerone 3-phosphate  (cytosol)
   Genes: acl-7
   Note: Synonyms: Dihydroxyacetone phosphate acyltransferase
proteins: Y46G5A.21
citations:

35. Alkylglycerone-phosphate synthase, EC 2.5.1.26
   a 1-acyl-glycerone 3-phosphate + a long-chain alcohol ⇌ 1-alkyl-glycerone 3-phosphate + a long chain carboxylate  (cytosol)
   Genes: ads-1
   Note: Synonyms: Alkyl-DHAP synthase, Alkyldihydroxyacetonephosphate synthase
proteins: Y50D7A.7
citations:

36. glycerol-3-phosphate O-acyltransferase, EC 2.3.1.15
   sn-glycerol-3-phosphate + an acyl-CoA → CoA + a 1-acyl-sn-glycerol-3-phosphate  (mitochondrion)
   Genes: (acl-5) or (acl-4)
   Evidence: PMID 12529635, 15338614
   Note: Synonyms: alpha-glycerophosphate acyltransferase, 3-glycerophosphate acyltransferase, ACP:sn-glycerol-3-phosphate acyltransferase, glycerol 3-phosphate acyltransferase, glycerol phosphate acyltransferase
proteins: MONOMER909-362, MONOMER909-911
citations:

37. Choline oxidase, EC 1.1.99.1
   choline + oxygen → betaine aldehyde + hydrogen peroxide  (mitochondrion)
   Genes: C34C6.4
   Note: Synonyms: none
proteins: C34C6.4
citations:

38. Betaine aldehyde oxidase, EC 1.2.1.8
   betaine aldehyde + H2O + 2 H+ + FAD + oxygen → hydrogen peroxide + FADH2 + glycine betaine  (mitochondrion)
   Genes: alh-9
   Note: Synonyms: none
proteins: F01F1.6
citations:

39. RXN 5641 c, EC 4.1.1.-
   H+ + L-serine → CO2 + ethanolamine  (cytosol)
   Note: Synonyms: none
citations:

40. ethanolamine kinase, EC 2.7.1.82
   ethanolamine + ATP → phosphoryl-ethanolamine + H+ + ADP  (cytosol)
   Genes: ckc-1
   Note: Synonyms: ethanolamine kinase (phosphorylating), ethanolamine phosphokinase
proteins: T27A10.3
citations:

41. ethanolamine-phosphate cytidylyltransferase, EC 2.7.7.14
   phosphoryl-ethanolamine + H+ + CTP → diphosphate + CDP-ethanolamine  (cytosol)
   Genes: (Y37E3.11) or (C39D10.3)
   Note: Synonyms: phosphorylethanolamine transferase, ET, CTP-phosphoethanolamine cytidylyltransferase, phosphoethanolamine cytidylyltransferase, ethanolamine phosphate cytidylyltransferase
proteins: Y37E3.11, MONOMER909-551
citations:

42. 2-acylglycerol O-acyltransferase, EC 2.3.1.22
   an acyl-CoA + a 1-monoacylglycerol → CoA + a 1,2-diacylglycerol  (mitochondrion)
   Genes: W01A11.2
   Note: Synonyms: acylglycerol palmitoyltransferase, monoglyceride acyltransferase, acyl coenzyme A-monoglyceride acyltransferase, monoacylglycerol acyltransferase
proteins: W01A11.2
citations:

43. 2-acylglycerol O-acyltransferase, EC 2.3.1.22
   a 1-monoacylglycerol + an acyl-CoA → CoA + a 1,2-diacylglycerol  (nucleus)
   Genes: W01A11.2
   Note: Synonyms: acylglycerol palmitoyltransferase, monoglyceride acyltransferase, acyl coenzyme A-monoglyceride acyltransferase, monoacylglycerol acyltransferase
proteins: W01A11.2
citations:

44. Diacylglycerol kinase, EC 2.7.1.107
   ATP + a 1,2-diacylglycerol ⇌ ADP + a 1,2-diacyl-sn-glycerol-3-phosphate  (nucleus)
   Genes: (dgk-1) or (dgk-3) or (dgk-5)
   Note: Synonyms: DGK, Diglyceride kinase
proteins: MONOMER909-948, F54G8.2, K06A1.6
citations:

45. 2-acylglycerol O-acyltransferase, EC 2.3.1.22
   an acyl-CoA + a 1-monoacylglycerol → CoA + a 1,2-diacylglycerol  (cytosol)
   Genes: (W01A11.2) or (K07B1.4)
   Note: Synonyms: acylglycerol palmitoyltransferase, monoglyceride acyltransferase, acyl coenzyme A-monoglyceride acyltransferase, monoacylglycerol acyltransferase
proteins: W01A11.2, MONOMER909-1398
citations:

Genes: F52C9.3, pmt-2, dgk-1, dgk-3, dgk-5, ads-1, cept-1, dgk-2, acl-7, acl-5, acl-4, acl-6, unc-17, ace-1, ace-3, ace-2, H19N07.4, K07B1.4, acl-9, acl-8, mboa-3, acl-1, acl-2, psd-1, pcyt-1, Y37E3.11, C39D10.3, F53C3.13, C33H5.18, C34C6.4, pgs-1, ckb-4, ckb-2, cka-1, cka-2, alh-9, W01A11.2, pssy-1, crls-1, ckc-1

Subsystem: glycerophospholipid metabolism